RNA degradation - Listeria monocytogenes WSLC1001 (serotype 1/2a)
KEGG pathway lmow03018
Organism: Listeria monocytogenes WSLC1001 (serotype 1/2a) (Prokaryotes > Bacteria > Bacilli > Listeria)
Projected from a reference pathway through KEGG orthologs, so not all of it need apply to this organism.
Class: Genetic Information Processing > Folding, sorting and degradation

[Genes]
  eno (AX10_06340): enolase [K01689; EC 4.2.1.11]
  AX10_00730: polyribonucleotide nucleotidyltransferase [K00962; EC 2.7.7.8]
  AX10_06310: ribonuclease R [K12573; EC 3.1.13.1]
  AX10_12860: DEAD/DEAH box helicase [K05592; EC 5.6.2.7]
  AX10_00290: RNA helicase [K05592; EC 5.6.2.7]
  AX10_07960: ATP-dependent DNA helicase RecQ [K03654; EC 5.6.2.4]
  AX10_03950: ATP-dependent DNA helicase [K03654; EC 5.6.2.4]
  AX10_06825: transcription termination factor Rho [K03628]
  AX10_01075: ribonuclease [K18682; EC 3.1.-.-]
  AX10_01250: ribonuclease J [K12574; EC 3.1.-.-]
  AX10_13710: ribonuclease J [K12574; EC 3.1.-.-]
  AX10_01940: 6-phosphofructokinase [K00850; EC 2.7.1.11]
  dnaK (AX10_01445): molecular chaperone DnaK [K04043]
  groEL (AX10_04580): molecular chaperone GroEL [K04077; EC 5.6.1.7]
  AX10_00550: RNA-binding protein Hfq [K03666]
